One subsystem of 1506471.0 (lanl/friendlyNets), a genome-scale metabolic model of Dakarella massiliensis: 3 reactions and 3 genes.
The model file names no subsystems; reactions are grouped by the subsystem or pathway that their identifiers have in BiGG, VMH, KEGG or MetaCyc, so a group may be only a fragment of its pathway.

1. UDP-N-acetylmuramate:L-alanine ligase (ADP-forming), EC 6.3.2.8
   ATP + L-Alanine + UDP-MurNAc -> UDP-N-acetylmuramoyl-L-alanine + ADP + Phosphate + H+  (cytosol)
   Genes: WP_049687390.1

2. UDP-N-acetylmuramoyl-L-alanine:D-glutamate ligase(ADP-forming), EC 6.3.2.9
   D-Glutamate + ATP + UDP-N-acetylmuramoyl-L-alanine -> ADP + Phosphate + H+ + UDP-N-acetylmuramoyl-L-alanyl-D-glutamate  (cytosol)
   Genes: WP_049687392.1

3. glutamate racemase, EC 5.1.1.3
   L-Glutamate <-> D-Glutamate  (cytosol)
   Genes: WP_049686631.1

Genes: WP_049687390.1, WP_049687392.1, WP_049686631.1

Subsystem: D-Glutamine and D-glutamate metabolism